1505 (RamanLab/minRerouting): Histidine Metabolism
Organism: Escherichia coli str. K-12 substr. MG1655
10 reactions and 9 genes.

- Alpha-D-Ribose 5-phosphate + ATP <=> H+ + 5-Phospho-alpha-D-ribose 1-diphosphate + AMP in the cytosol. Phosphoribosylpyrophosphate synthetase (EC 2.7.6.1), encoded by prs.
- ATP + 5-Phospho-alpha-D-ribose 1-diphosphate => 1-(5-Phosphoribosyl)-ATP + Diphosphate in the cytosol. ATP phosphoribosyltransferase (EC 2.4.2.17), encoded by hisG.
- 1-(5-Phosphoribosyl)-ATP + H2O => 1-(5-Phosphoribosyl)-AMP + H+ + Diphosphate in the cytosol. Phosphoribosyl-ATP pyrophosphatase (EC 3.6.1.31), encoded by hisI.
- 1-(5-Phosphoribosyl)-AMP + H2O => 1-(5-Phosphoribosyl)-5-[(5-phosphoribosylamino)methylideneamino]imidazole-4-carboxamide in the cytosol. Phosphoribosyl-AMP cyclohydrolase (EC 3.5.4.19), encoded by hisI.
- 1-(5-Phosphoribosyl)-5-[(5-phosphoribosylamino)methylideneamino]imidazole-4-carboxamide <=> 5-[(5-phospho-1-deoxyribulos-1-ylamino)methylideneamino]-1-(5-phosphoribosyl)imidazole-4-carboxamide in the cytosol. 1-(5-phosphoribosyl)-5-[(5-phosphoribosylamino)methylideneamino)imidazole-4-carboxamide isomerase (EC 5.3.1.16), encoded by hisA.
- L-Glutamine + 5-[(5-phospho-1-deoxyribulos-1-ylamino)methylideneamino]-1-(5-phosphoribosyl)imidazole-4-carboxamide => H+ + 5-Amino-1-(5-Phospho-D-ribosyl)imidazole-4-carboxamide + D-erythro-1-(Imidazol-4-yl)glycerol 3-phosphate + L-Glutamate in the cytosol. Imidazole-glycerol-3-phosphate synthase (EC 2.4.2.-, 4.1.3.-, 4.3.2.), encoded by hisH and hisF.
- D-erythro-1-(Imidazol-4-yl)glycerol 3-phosphate => H2O + 3-(Imidazol-4-yl)-2-oxopropyl phosphate in the cytosol. Imidazoleglycerol-phosphate dehydratase (EC 4.2.1.19), encoded by hisB.
- L-Glutamate + 3-(Imidazol-4-yl)-2-oxopropyl phosphate => 2-Oxoglutarate + L-Histidinol phosphate in the cytosol. Histidinol-phosphate transaminase (EC 2.6.1.9), encoded by hisC.
- L-Histidinol phosphate + H2O => Phosphate + L-Histidinol in the cytosol. Histidinol-phosphatase (EC 3.1.3.15), encoded by hisB.
- 2 NAD+ + H2O + L-Histidinol => 3 H+ + L-Histidine + 2 NADH in the cytosol. Histidinol dehydrogenase (EC 1.1.1.23), encoded by hisD.